Purine metabolism in Klebsiella pneumoniae subsp. pneumoniae 1084
Subsystem of Path2Models BMID000000142141, a genome-scale metabolic model of Klebsiella pneumoniae subsp. pneumoniae 1084. It holds 103 reactions and 88 genes.
The model assigns no subsystems; reactions are grouped by the KEGG pathway of their KEGG reaction, so a group may be only a fragment of its pathway. Arrows are two-way because the pipeline did not curate directions.

1. ATP:pyruvate 2-O-phosphotransferase (MNXR4545_i), EC 2.7.1.40
   pyruvate + ATP <=> H(+) + ADP + phosphoenolpyruvate  (intracellular)
   Genes: A79E_1863 or A79E_2110 or A79E_1253 or A79E_2080
   KEGG R00200

2. GTP:pyruvate 2-O-phosphotransferase (MNXR59149_i), EC 2.7.1.40
   H(+) + pyruvate + GTP <=> H(+) + GDP(2-) + phosphoenolpyruvate  (intracellular)
   Genes: A79E_1863 or A79E_2110 or A79E_1253
   KEGG R00430

3. 2'-Deoxyguanosine 5'-diphosphate:oxidized-thioredoxin 2'-oxidoreductase (MNXR55888_i), EC 1.17.4.1
   thioredoxin + GDP(2-) <=> thioredoxin disulfide + H2O + dGDP  (intracellular)
   Genes: A79E_1090 or A79E_1091 or A79E_1460 or A79E_1461
   KEGG R02019

4. ATP:dGMP phosphotransferase (MNXR55214_i), EC 2.7.4.12, 2.7.4.8
   dGDP + ADP <=> ATP + dGMP(2-)  (intracellular)
   Genes: A79E_0117
   KEGG R02090

5. 2'-Deoxyguanosine 5'-monophosphate phosphohydrolase (MNXR3881_i), EC 3.1.3.2, 3.1.3.31, 3.1.3.5, 3.1.3.6, 3.6.1.11
   H2O + dGMP(2-) <=> 2'-deoxyguanosine + phosphate  (intracellular)
   Genes: A79E_0992 or A79E_1420 or A79E_3819 or A79E_4317
   KEGG R01968

6. Deoxyguanosine:orthophosphate ribosyltransferase (MNXR4525_i), EC 2.4.2.1, 2.4.2.4
   guanine + 2-deoxy-alpha-D-ribose 1-phosphate(2-) <=> 2'-deoxyguanosine + phosphate  (intracellular)
   Genes: A79E_4307
   KEGG R01969

7. dGTP triphosphohydrolase (MNXR3905_i), EC 3.1.5.1
   H2O + dGTP(3-) <=> H(+) + triphosphate(4-) + 2'-deoxyguanosine  (intracellular)
   Genes: A79E_4115
   KEGG R01856

8. ATP:deoxyguanosine 5'-phosphotransferase (MNXR1527_i), EC 2.7.1.113, 2.7.1.74
   H(+) + dGMP(2-) + ADP <=> ATP + 2'-deoxyguanosine  (intracellular)
   Genes: A79E_0992 or A79E_1420 or A79E_3819 or A79E_4317
   KEGG R01967

9. 2'-Deoxyguanosine 5'-triphosphate diphosphohydrolase (MNXR3894_i), EC 3.5.4.25, 3.6.1.-, 3.6.1.19, 3.6.1.23, 3.6.1.55, 3.6.1.56
   H2O + dGTP(3-) <=> H(+) + diphosphate(3-) + dGMP(2-)  (intracellular)
   Genes: A79E_0730
   KEGG R01855

10. 5-phosphoribosylamine:diphosphate phospho-alpha-D-ribosyltransferase (glutamate-amidating) (MNXR55597_i), EC 2.4.2.14
   H2O + L-glutamine zwitterion + 5-phosphoribosyl diphosphate <=> diphosphate(3-) + 5-phosphonato-D-ribosylaminium(1-) + L-glutamate  (intracellular)
   Genes: A79E_1398
   KEGG R01072

11. Xanthosine-5'-phosphate:L-glutamine amido-ligase (AMP-forming) (MNXR32727_i), EC 6.3.4.1, 6.3.5.2
   H2O + 5'-xanthylate(2-) + ATP + L-glutamine zwitterion <=> 2 H(+) + diphosphate(3-) + GMP(3-) + AMP + L-glutamate  (intracellular)
   Genes: A79E_1265 or A79E_2452
   KEGG R01231

12. 5'-Phosphoribosylformylglycinamide:L-glutamine amido-ligase (ADP-forming) (MNXR55855_i), EC 6.3.5.3
   H2O + ATP + L-glutamine zwitterion + N(2)-formyl-N(1)-(5-phospho-D-ribosyl)glycinamide(2-) <=> H(+) + 2-(Formamido)-N1-(5-prime-phosphoribosyl)acetamidine + ADP + L-glutamate + phosphate  (intracellular)
   Genes: A79E_1220
   KEGG R04463

13. 2-(Formamido)-N1-(5-phosphoribosyl)acetamidine cyclo-ligase (ADP-forming) (MNXR55853_i), EC 6.3.3.1
   H(+) + ATP + 2-(Formamido)-N1-(5-prime-phosphoribosyl)acetamidine <=> H(+) + 5-amino-1-(5-phosphonato-D-ribosyl)imidazol-3-ium + ADP + phosphate  (intracellular)
   Genes: A79E_1275
   KEGG R04208

14. 5-amino-1-(5-phospho-D-ribosyl)imidazole:carbon-dioxide ligase (ADP-forming) (MNXR590_i), EC 6.3.4.18
   2 H(+) + 5-carboxylatoamino-1-(5-O-phosphonato-D-ribosyl)imidazole(3-) + ADP + phosphate <=> ATP + 5-amino-1-(5-phosphonato-D-ribosyl)imidazol-3-ium + bicarbonate  (intracellular)
   Genes: A79E_3785
   KEGG R07404

15. inosine-5'-phosphate:NADP+ oxidoreductase (aminating) (MNXR2787_i), EC 1.6.6.8, 1.7.1.7
   2 H(+) + GMP(3-) + NADPH <=> IMP(2-) + NH4(+) + NADP(+)  (intracellular)
   Genes: A79E_4192
   KEGG R01134

16. IMP:L-aspartate ligase (GDP-forming) (MNXR54990_i), EC 6.3.4.4
   H(+) + IMP(2-) + L-aspartate(1-) + GTP <=> 2 H(+) + GDP(2-) + N(6)-(1,2-dicarboxylatoethyl)-AMP(4-) + phosphate  (intracellular)
   Genes: A79E_4616
   KEGG R01135

17. N6-(1,2-dicarboxyethyl)AMP AMP-lyase (fumarate-forming) (MNXR514_i), EC 4.3.2.2
   AMP + fumarate(2-) <=> N(6)-(1,2-dicarboxylatoethyl)-AMP(4-)  (intracellular)
   Genes: A79E_3089
   KEGG R01083

18. ATP:GMP phosphotransferase (MNXR55568_i), EC 2.7.4.8
   H(+) + GMP(3-) + ATP <=> GDP(2-) + ADP  (intracellular)
   Genes: A79E_0117
   KEGG R00332

19. polyribonucleotide:phosphate guanylyltransferase (MNXR59154_i), EC 2.7.7.8
   A 3'-phosphopolynucleotide + phosphate <=> GDP(2-) + A 3'-phosphopolynucleotide  (intracellular)
   Genes: A79E_0541
   KEGG R00439

20. polyribonucleotide:phosphate adenylyltransferase (MNXR59152_i), EC 2.7.7.8
   A 3'-phosphopolynucleotide + phosphate <=> A 3'-phosphopolynucleotide + ADP  (intracellular)
   Genes: A79E_0541
   KEGG R00437

21. ATP:polynucleotide adenylyltransferase (MNXR59150_i), EC 2.7.7.19, 2.7.7.48, 2.7.7.6
   ATP + A 3'-phosphopolynucleotide <=> diphosphate(3-) + A 3'-phosphopolynucleotide  (intracellular)
   Genes: A79E_0116 or A79E_0416 or A79E_4822 or A79E_4823
   KEGG R00435

22. GTP:RNA guanylyltransferase (DNA-directed) (MNXR59156_i), EC 2.7.7.48, 2.7.7.6
   A 3'-phosphopolynucleotide + GTP <=> diphosphate(3-) + A 3'-phosphopolynucleotide  (intracellular)
   Genes: A79E_0116 or A79E_0416 or A79E_4822 or A79E_4823
   KEGG R00441

23. ATP diphosphate-lyase (cyclizing; 3',5'-cyclic-AMP-forming) (MNXR485_i), EC 4.6.1.1
   ATP <=> diphosphate(3-) + 3',5'-cyclic AMP(1-)  (intracellular)
   Genes: A79E_4882
   KEGG R00089

24. Deoxyadenosine 5'-triphosphate:DNA deoxynucleotidyltransferase (DNA-directed) (MNXR14582_i), EC 2.7.7.7
   diphosphate(3-) + DNA <=> dATP + DNA  (intracellular)
   Genes: A79E_0002 or A79E_1873 or A79E_3133 or A79E_3567 or A79E_3828 or A79E_4060 or A79E_4093 or A79E_4319 or A79E_4533 or A79E_5017
   KEGG R00375

25. 2'-Deoxyadenosine 5'-triphosphate:oxydized-thioredoxin 2'-oxidoreductase (MNXR4645_i), EC 1.17.4.2
   thioredoxin + ATP <=> thioredoxin disulfide + H2O + dATP  (intracellular)
   Genes: A79E_4551
   KEGG R02014

26. ATP:dADP phosphotransferase (MNXR55765_i), EC 2.7.4.6
   ATP + dADP <=> dATP + ADP  (intracellular)
   Genes: A79E_1253 or A79E_1863 or A79E_2110
   KEGG R01137

27. dATP:pyruvate 2-O-phosphotransferase (MNXR59224_i), EC 2.7.1.40
   pyruvate + dATP <=> H(+) + dADP + phosphoenolpyruvate  (intracellular)
   Genes: A79E_1863 or A79E_2110 or A79E_1253
   KEGG R01138

28. 2'-Deoxyadenosine 5'-diphosphate:oxidized-thioredoxin 2'-oxidoreductase (MNXR55886_i), EC 1.17.4.1
   thioredoxin + ADP <=> thioredoxin disulfide + H2O + dADP  (intracellular)
   Genes: A79E_1090 or A79E_1091 or A79E_1460 or A79E_1461
   KEGG R02017

29. ATP:dAMP phosphotransferase (MNXR55198_i), EC 2.7.4.11, 2.7.4.3
   dADP + ADP <=> ATP + dAMP  (intracellular)
   Genes: A79E_3825
   KEGG R01547

30. 2'-Deoxyadenosine 5'-monophosphate phosphohydrolase (MNXR3879_i), EC 3.1.3.5
   H2O + dAMP <=> 2'-deoxyadenosine + phosphate  (intracellular)
   Genes: A79E_0992 or A79E_1420 or A79E_3819 or A79E_4317
   KEGG R02088

31. Deoxyadenosine:orthophosphate ribosyltransferase (MNXR4523_i), EC 2.4.2.1, 2.4.2.4
   adenine + 2-deoxy-alpha-D-ribose 1-phosphate(2-) <=> 2'-deoxyadenosine + phosphate  (intracellular)
   Genes: A79E_4307
   KEGG R02557

32. ATP:deoxyadenosine 5'-phosphotransferase (MNXR1405_i), EC 2.7.1.74, 2.7.1.76
   H(+) + dAMP + ADP <=> ATP + 2'-deoxyadenosine  (intracellular)
   Genes: A79E_0992 or A79E_1420 or A79E_3819 or A79E_4317
   KEGG R02089

33. 2'-Deoxyguanosine 5'-triphosphate:oxydized-thioredoxin 2'-oxidoreductase (MNXR4647_i), EC 1.17.4.2
   thioredoxin + GTP <=> thioredoxin disulfide + H2O + dGTP(3-)  (intracellular)
   Genes: A79E_4551
   KEGG R02020

34. ATP:dGDP phosphotransferase (MNXR55762_i), EC 2.7.4.6
   H(+) + ATP + dGDP <=> dGTP(3-) + ADP  (intracellular)
   Genes: A79E_1253 or A79E_1863 or A79E_2110
   KEGG R01857

35. Deoxyguanosine 5'-triphosphate:DNA deoxynucleotidyltransferase (DNA-directed) (MNXR14583_i), EC 2.7.7.7
   diphosphate(3-) + DNA <=> dGTP(3-) + DNA  (intracellular)
   Genes: A79E_0002 or A79E_1873 or A79E_3133 or A79E_3567 or A79E_3828 or A79E_4060 or A79E_4093 or A79E_4319 or A79E_4533 or A79E_5017
   KEGG R00376

36. dGTP:pyruvate 2-O-phosphotransferase (MNXR59293_i), EC 2.7.1.40
   pyruvate + dGTP(3-) <=> H(+) + dGDP + phosphoenolpyruvate  (intracellular)
   Genes: A79E_1863 or A79E_2110 or A79E_1253
   KEGG R01858

37. AMP:diphosphate phospho-D-ribosyltransferase (MNXR54984_i), EC 2.4.2.7, 2.4.2.8
   adenine + 5-phosphoribosyl diphosphate <=> diphosphate(3-) + AMP  (intracellular)
   Genes: A79E_3829
   KEGG R00190

38. Xanthosine-5'-phosphate:ammonia ligase (AMP-forming) (MNXR2788_i), EC 6.3.4.1, 6.3.5.2
   2 H(+) + diphosphate(3-) + GMP(3-) + AMP <=> NH4(+) + 5'-xanthylate(2-) + ATP  (intracellular)
   Genes: A79E_1265 or A79E_2452
   KEGG R01230

39. Ureidoglycine aminohydrolase (MNXR59879_i), EC 3.5.3.-, 3.5.3.9
   H2O + (S)-2-ureidoglycine <=> NH4(+) + (-)-ureidoglycolate  (intracellular)
   Genes: A79E_3792
   KEGG R05554

40. allantoate amidinohydrolase (decarboxylating) (MNXR56553_i), EC 3.5.3.9
   2 H(+) + H2O + allantoate <=> CO(2) + NH4(+) + (S)-2-ureidoglycine  (intracellular)
   Genes: A79E_2473 or A79E_3791
   KEGG R02423

41. Urea amidohydrolase (MNXR5297_i), EC 3.5.1.5
   2 H(+) + urea + H2O <=> CO(2) + 2 NH4(+)  (intracellular)
   Genes: A79E_0652 or A79E_0653 or A79E_0654
   KEGG R00131

42. (S)-ureidoglycolate amidohydrolase (decarboxylating) (MNXR5248_i), EC 3.5.3.19
   2 H(+) + H2O + (-)-ureidoglycolate <=> CO(2) + 2 NH4(+) + glyoxylate  (intracellular)
   Genes: A79E_3803
   KEGG R00469

43. ATP:carbamate phosphotransferase (MNXR1064_i), EC 2.7.2.2
   2 H(+) + carbamoyl phosphate(2-) + ADP <=> CO(2) + NH4(+) + ATP  (intracellular)
   Genes: A79E_3786
   KEGG R00150

44. 2-oxo-4-hydroxy-4-carboxy-5-ureidoimidazoline decarboxylase (MNXR60197_i), EC 4.1.1.-, 4.1.1.n1
   H(+) + 5-hydroxy-2-oxo-4-ureido-2,5-dihydro-1H-imidazole-5-carboxylate <=> CO(2) + Allantoin  (intracellular)
   Genes: A79E_2561
   KEGG R06604, R06605

45. Allantoin amidohydrolase (MNXR55024_i), EC 3.5.2.5
   H2O + Allantoin <=> H(+) + allantoate  (intracellular)
   Genes: A79E_2448 or A79E_3795
   KEGG R02424, R02425

46. (S)(+)-Allantoin racemase (MNXR55026_i), EC 5.1.99.3
   Allantoin <=> Allantoin  (intracellular)
   Genes: A79E_2447
   KEGG R03925

47. Adenine aminohydrolase (MNXR473_i), EC 3.5.4.2
   H(+) + adenine + H2O <=> NH4(+) + hypoxanthine  (intracellular)
   Genes: A79E_1550
   KEGG R01244

48. Deoxyinosine:orthophosphate ribosyltransferase (MNXR4527_i), EC 2.4.2.1, 2.4.2.4
   hypoxanthine + 2-deoxy-alpha-D-ribose 1-phosphate(2-) <=> phosphate + 2'-deoxyinosine  (intracellular)
   Genes: A79E_4307
   KEGG R02748

49. IMP:diphosphate phospho-D-ribosyltransferase (MNXR55640_i), EC 2.4.2.8
   hypoxanthine + 5-phosphoribosyl diphosphate <=> diphosphate(3-) + IMP(2-)  (intracellular)
   Genes: A79E_4163
   KEGG R01132

50. ATP:inosine 5'-phosphotransferase (MNXR3111_i), EC 2.7.1.73
   H(+) + IMP(2-) + ADP <=> ATP + inosine  (intracellular)
   Genes: A79E_3823
   KEGG R01131

51. Inosine 5'-monophosphate phosphohydrolase (MNXR3873_i), EC 3.1.3.1, 3.1.3.31, 3.1.3.5
   inosine + phosphate <=> IMP(2-) + H2O  (intracellular)
   Genes: A79E_0992 or A79E_1420 or A79E_3819 or A79E_4317
   KEGG R01126

52. IMP:NAD+ oxidoreductase (MNXR3100_i), EC 1.1.1.205
   H(+) + NADH(2-) + 5'-xanthylate(2-) <=> IMP(2-) + H2O + NAD(+)  (intracellular)
   Genes: A79E_1264
   KEGG R01130

53. Inosine 5'-triphosphate pyrophosphohydrolase (MNXR3904_i), EC 3.6.1.-, 3.6.1.19, 3.6.1.8
   H2O + ITP(3-) <=> H(+) + diphosphate(3-) + IMP(2-)  (intracellular)
   Genes: A79E_0972 or A79E_0730
   KEGG R00720

54. IMP 1,2-hydrolase (decyclizing) (MNXR3099_i), EC 2.1.2.3, 3.5.4.10
   IMP(2-) + H2O <=> 5-formamido-1-(5-phospho-D-ribosyl)imidazole-4-carboxamide(2-)  (intracellular)
   Genes: A79E_4798
   KEGG R01127

55. 10-Formyltetrahydrofolate:5'-phosphoribosyl-5-amino-4-imidazolecarboxamide formyltransferase (MNXR588_i), EC 2.1.2.3
   10-formyltetrahydrofolate(2-) + 5-amino-1-(5-phospho-D-ribosyl)imidazole-4-carboxamide(2-) <=> 5-formamido-1-(5-phospho-D-ribosyl)imidazole-4-carboxamide(2-) + (6S)-5,6,7,8-tetrahydrofolate  (intracellular)
   Genes: A79E_4798 or A79E_1274 or A79E_1869
   KEGG R04560

56. 5-formaminoimidazole-4-carboxamide-1-beta-D-ribofuranosyl 5'-monophosphate synthetase (MNXR589_i), EC 6.3.4.-
   ATP + 5-amino-1-(5-phospho-D-ribosyl)imidazole-4-carboxamide(2-) + formate <=> 5-formamido-1-(5-phospho-D-ribosyl)imidazole-4-carboxamide(2-) + ADP + phosphate  (intracellular)
   Genes: A79E_4798
   KEGG R06975

57. 10-Formyltetrahydrofolate:5'-phosphoribosylglycinamide formyltransferase (MNXR2551_i), EC 2.1.2.2
   H(+) + N(2)-formyl-N(1)-(5-phospho-D-ribosyl)glycinamide(2-) + (6S)-5,6,7,8-tetrahydrofolate <=> 10-formyltetrahydrofolate(2-) + N(1)-(5-phospho-D-ribosyl)glycinamide(1-)  (intracellular)
   Genes: A79E_1274 or A79E_1869 or A79E_4798
   KEGG R04325

58. 5-Phospho-D-ribosylamine:glycine ligase (ADP-forming) (MNXR4421_i), EC 6.3.4.13
   H(+) + N(1)-(5-phospho-D-ribosyl)glycinamide(1-) + ADP + phosphate <=> glycine + ATP + 5-phosphonato-D-ribosylaminium(1-)  (intracellular)
   Genes: A79E_4799
   KEGG R04144

59. 5'-Inosinate phosphoribohydrolase (MNXR56494_i), EC 3.2.2.12
   hypoxanthine + D-ribose 5-phosphate <=> IMP(2-) + H2O  (intracellular)
   Genes: A79E_4163
   KEGG R01128

60. XMP:pyrophosphate phosphoribosyltransferase (MNXR56050_i), EC 2.4.2.22, 2.4.2.8
   9H-xanthine + 5-phosphoribosyl diphosphate <=> diphosphate(3-) + 5'-xanthylate(2-)  (intracellular)
   Genes: A79E_4163 or A79E_4040
   KEGG R02142

61. GMP:diphosphate 5-phospho-alpha-D-ribosyltransferase (MNXR55611_i), EC 2.4.2.22, 2.4.2.7, 2.4.2.8
   guanine + 5-phosphoribosyl diphosphate <=> diphosphate(3-) + GMP(3-)  (intracellular)
   Genes: A79E_4163 or A79E_4040 or A79E_3829
   KEGG R01229

62. Guanosine 5'-monophosphate phosphohydrolase (MNXR3882_i), EC 3.1.3.1, 3.1.3.2, 3.1.3.25, 3.1.3.31, 3.1.3.5, 3.1.3.6, 3.6.1.11
   guanosine + phosphate <=> GMP(3-) + H2O  (intracellular)
   Genes: A79E_0992 or A79E_1420 or A79E_3819 or A79E_4317
   KEGG R01227

63. ATP:guanosine 5'-phosphotransferase (MNXR2817_i), EC 2.7.1.73
   H(+) + GMP(3-) + ADP <=> ATP + guanosine  (intracellular)
   Genes: A79E_3823
   KEGG R01228

64. guanosine:phosphate alpha-D-ribosyltransferase (MNXR4524_i), EC 2.4.2.1, 2.4.2.15
   guanine + alpha-D-ribose 1-phosphate(2-) <=> guanosine + phosphate  (intracellular)
   Genes: A79E_4307
   KEGG R02147

65. GTP diphosphohydrolase (diphosphate-forming) (MNXR3897_i), EC 3.5.4.25, 3.6.1.19, 3.6.1.55, 3.6.1.8, 3.6.1.9
   H2O + GTP <=> H(+) + diphosphate(3-) + GMP(3-)  (intracellular)
   Genes: A79E_0972 or A79E_0730
   KEGG R00426

66. ATP:sulfate adenylyltransferase (MNXR4764_i), EC 2.7.7.4
   H(+) + ATP + sulfate <=> diphosphate(3-) + adenosine 5'-phosphosulfate  (intracellular)
   Genes: A79E_0984 or A79E_0985
   KEGG R00529

67. ATP:adenylylsulfate 3'-phosphotransferase (MNXR513_i), EC 2.7.1.25
   H(+) + 3'-phosphoadenosine-5'-phosphosulfate + ADP <=> adenosine 5'-phosphosulfate + ATP  (intracellular)
   Genes: A79E_0986 or A79E_4587
   KEGG R00509

68. XTP pyrophosphohydrolase (MNXR3896_i), EC 3.6.1.-, 3.6.1.19
   H(+) + diphosphate(3-) + 5'-xanthylate(2-) <=> XTP(3-) + H2O  (intracellular)
   Genes: A79E_0730
   KEGG R02720

69. ATP diphosphohydrolase (diphosphate-forming) (MNXR3901_i), EC 3.6.1.8, 6.5.1.1, 6.5.1.3
   H2O + ATP <=> H(+) + diphosphate(3-) + AMP  (intracellular)
   Genes: A79E_0972
   KEGG R00087

70. 2'-Deoxyinosine-5'-triphosphate pyrophosphohydrolase (MNXR55792_i), EC 3.6.1.-, 3.6.1.19
   dITP + H2O <=> H(+) + diphosphate(3-) + dIMP  (intracellular)
   Genes: A79E_0730
   KEGG R03531

71. GTP diphosphate-lyase (cyclizing; 3',5'-cyclic-GMP-forming) (MNXR2843_i), EC 4.6.1.1, 4.6.1.2
   diphosphate(3-) + 3',5'-cyclic GMP(1-) <=> GTP  (intracellular)
   Genes: A79E_4882
   KEGG R00434

72. 1-(5'-Phosphoribosyl)-5-amino-4-imidazolecarboxamide:pyrophosphate phosphoribosyltransferase (MNXR54985_i), EC 2.4.2.7
   5-phosphoribosyl diphosphate + 5-amino-4-imidazolecarboxyamide <=> diphosphate(3-) + 5-amino-1-(5-phospho-D-ribosyl)imidazole-4-carboxamide(2-)  (intracellular)
   Genes: A79E_3829
   KEGG R04378

73. 1-(5'-Phosphoribosyl)-5-amino-4-(N-succinocarboxamide)-imidazole AMP-lyase (MNXR515_i), EC 4.3.2.2
   (2S)-2-[5-amino-1-(5-O-phosphonato-beta-D-ribosyl)imidazole-4-carboxamido]succinate <=> 5-amino-1-(5-phospho-D-ribosyl)imidazole-4-carboxamide(2-) + fumarate(2-)  (intracellular)
   Genes: A79E_3089
   KEGG R04559

74. Xanthosine 5'-phosphate phosphohydrolase (MNXR3872_i), EC 3.1.3.5
   H2O + 5'-xanthylate(2-) <=> xanthosine + phosphate  (intracellular)
   Genes: A79E_0992 or A79E_1420 or A79E_3819 or A79E_4317
   KEGG R02719

75. Xanthosine:orthophosphate ribosyltransferase (MNXR4528_i), EC 2.4.2.-, 2.4.2.1
   9H-xanthine + alpha-D-ribose 1-phosphate(2-) <=> xanthosine + phosphate  (intracellular)
   Genes: A79E_4307
   KEGG R02297

76. (S)-Ureidoglycolate:NAD+ oxidoreductase (MNXR5296_i), EC 1.1.1.154
   H(+) + NADH(2-) + oxalurate <=> (-)-ureidoglycolate + NAD(+)  (intracellular)
   Genes: A79E_3790
   KEGG R02935

77. urate,NADH:oxygen oxidoreductase (5-hydroxyisourate forming) (MNXR8992_i), EC 1.14.13.113
   H(+) + NADH(2-) + dioxygen + 7,9-dihydro-1H-purine-2,6,8(3H)-trione <=> 5-hydroxyisouric acid + H2O + NAD(+)  (intracellular)
   Genes: A79E_2563
   KEGG R09514

78. 5-hydroxyisourate amidohydrolase (MNXR8375_i), EC 3.5.2.17
   H(+) + 5-hydroxy-2-oxo-4-ureido-2,5-dihydro-1H-imidazole-5-carboxylate <=> 5-hydroxyisouric acid + H2O  (intracellular)
   Genes: A79E_2560 or A79E_3773
   KEGG R06601

79. Urate:oxygen oxidoreductase (MNXR7357_i), EC 1.7.3.3
   H2O + dioxygen + 7,9-dihydro-1H-purine-2,6,8(3H)-trione <=> 5-hydroxyisouric acid + hydrogen peroxide  (intracellular)
   Genes: A79E_2563
   KEGG R02106

80. (S)-Ureidoglycolate:NADP+ oxidoreductase (MNXR6856_i), EC 1.1.1.154
   H(+) + oxalurate + NADPH <=> (-)-ureidoglycolate + NADP(+)  (intracellular)
   Genes: A79E_3790
   KEGG R02936

81. inosine:phosphate alpha-D-ribosyltransferase (MNXR4526_i), EC 2.4.2.1, 2.4.2.15, 2.4.2.44
   hypoxanthine + alpha-D-ribose 1-phosphate(2-) <=> inosine + phosphate  (intracellular)
   Genes: A79E_4307
   KEGG R01863

82. Guanine aminohydrolase (MNXR2844_i), EC 3.5.4.3
   H(+) + H2O + guanine <=> NH4(+) + 9H-xanthine  (intracellular)
   Genes: A79E_2444
   KEGG R01676

83. ATP:GDP phosphotransferase (MNXR55757_i), EC 2.7.4.6, 2.7.4.8
   H(+) + GTP + ADP <=> ATP + GDP(2-)  (intracellular)
   Genes: A79E_1253 or A79E_1863 or A79E_2110
   KEGG R00330

84. ATP:D-ribose-5-phosphate diphosphotransferase (MNXR55861_i), EC 2.7.6.1
   H(+) + AMP + 5-phosphoribosyl diphosphate <=> ATP + D-ribose 5-phosphate  (intracellular)
   Genes: A79E_1996
   KEGG R01049

85. D-Ribose 1,5-phosphomutase (MNXR55844_i), EC 5.4.2.2, 5.4.2.7
   alpha-D-ribose 1-phosphate(2-) <=> D-ribose 5-phosphate  (intracellular)
   Genes: A79E_4308 or A79E_3527
   KEGG R01057

86. AMP phosphoribohydrolase (MNXR55044_i), EC 3.2.2.4
   adenine + D-ribose 5-phosphate <=> AMP + H2O  (intracellular)
   Genes: A79E_1760
   KEGG R00182

87. ADP-ribose ribophosphohydrolase (MNXR54983_i), EC 3.6.1.-, 3.6.1.13, 3.6.1.21, 3.6.1.53
   H2O + ADP-D-ribose <=> 2 H(+) + AMP + D-ribose 5-phosphate  (intracellular)
   Genes: A79E_0674 or A79E_0345
   KEGG R01054

88. 1-(5-Phosphoribosyl)-5-amino-4-carboxyimidazole:L-aspartate ligase (ADP-forming) (MNXR4425_i), EC 6.3.2.6
   H(+) + (2S)-2-[5-amino-1-(5-O-phosphonato-beta-D-ribosyl)imidazole-4-carboxamido]succinate + ADP + phosphate <=> ATP + L-aspartate(1-) + 5-amino-1-(5-phosphonato-D-ribosyl)imidazole-4-carboxylate  (intracellular)
   Genes: A79E_1290
   KEGG R04591

89. 5-carboxyamino-1-(5-phospho-D-ribosyl)imidazole carboxymutase (MNXR591_i), EC 5.4.99.18
   5-amino-1-(5-phosphonato-D-ribosyl)imidazole-4-carboxylate <=> 5-carboxylatoamino-1-(5-O-phosphonato-D-ribosyl)imidazole(3-)  (intracellular)
   Genes: A79E_3784
   KEGG R07405

90. ATP:ADP phosphatransferase (MNXR883_i), EC 2.4.2.12, 2.7.4.6, 3.6.4.10
   ATP + ADP <=> ATP + ADP  (intracellular)
   Genes: A79E_1253 or A79E_1863 or A79E_2110
   KEGG R00124

91. ATP:AMP phosphotransferase (MNXR479_i), EC 2.7.4.3
   AMP + ATP <=> 2 ADP  (intracellular)
   Genes: A79E_3825
   KEGG R00127

92. ATP:IDP phosphotransferase (MNXR55766_i), EC 2.7.4.6
   H(+) + ATP + IDP <=> ITP(3-) + ADP  (intracellular)
   Genes: A79E_1253
   KEGG R00722

93. guanosine 3'-diphosphate 5'-triphosphate 5'-phosphohydrolase (MNXR55609_i), EC 3.6.1.11, 3.6.1.40
   2 H(+) + guanosine 3',5'-bis(diphosphate) + phosphate <=> H(+) + guanosine 3'-diphosphate 5'-triphosphate + H2O  (intracellular)
   Genes: A79E_1272 or A79E_4908
   KEGG R03409

94. ATP:GTP 3'-diphosphotransferase (MNXR55610_i), EC 2.7.6.5
   H(+) + AMP + guanosine 3'-diphosphate 5'-triphosphate <=> ATP + GTP  (intracellular)
   Genes: A79E_0971
   KEGG R00429

95. P1,P4-bis(5'-adenosyl)-tetraphosphate nucleotidebisphosphohydrolase (MNXR734_i), EC 3.6.1.41
   2 H(+) + 2 ADP <=> P(1),P(4)-bis(5'-adenosyl) tetraphosphate(4-) + H2O  (intracellular)
   Genes: A79E_4255
   KEGG R00125

96. 2',3'-Cyclic GMP 3'-nucleotidohydrolase (MNXR37_i), EC 3.1.4.16
   H2O + 2',3'-cyclic GMP <=> H(+) + 3'-GMP  (intracellular)
   Genes: A79E_4588
   KEGG R05135

97. 2',3'-Cyclic AMP 3'-nucleotidohydrolase (MNXR36_i), EC 3.1.4.16
   H2O + 2',3'-cyclic AMP <=> H(+) + 3'-AMP  (intracellular)
   Genes: A79E_4588
   KEGG R03537

98. ATP phosphohydrolase (MNXR892_i), EC 3.6.3.6
   H2O + ATP <=> H(+) + ADP + phosphate  (intracellular)
   Genes: A79E_0972
   KEGG R00086

99. ATP:dIDP phosphotransferase (MNXR55758_i), EC 2.7.4.6
   dIDP + ATP <=> dITP + ADP  (intracellular)
   Genes: A79E_1253
   KEGG R03530

100. ATP:adenosine 5'-phosphotransferase (MNXR486_i), EC 2.7.1.20, 2.7.1.74
   H(+) + AMP + ADP <=> adenosine + ATP  (intracellular)
   Genes: A79E_0992 or A79E_1420 or A79E_3819 or A79E_4317
   KEGG R00185

101. Adenosine 5'-monophosphate phosphohydrolase (MNXR3880_i), EC 3.1.3.1, 3.1.3.2, 3.1.3.31, 3.1.3.5, 3.1.3.6, 3.6.1.11, 3.6.1.5, 3.6.1.9
   adenosine + phosphate <=> AMP + H2O  (intracellular)
   Genes: A79E_0992 or A79E_1420 or A79E_3819 or A79E_4317
   KEGG R00183

102. Adenosine:phosphate alpha-D-ribosyltransferase (MNXR4522_i), EC 2.4.2.1, 2.4.2.28
   adenosine + phosphate <=> adenine + alpha-D-ribose 1-phosphate(2-)  (intracellular)
   Genes: A79E_4307
   KEGG R01561

103. Adenosine ribohydrolase (MNXR56080_i), EC 3.2.2.1, 3.2.2.7, 3.2.2.8
   H2O + adenosine <=> adenine + beta-D-ribose  (intracellular)
   Genes: A79E_4307
   KEGG R01245